Vitamin B6 metabolism - Glutamicibacter sp. M10
KEGG pathway glm00750
Organism: Glutamicibacter sp. M10 (Prokaryotes > Bacteria > Actinomycetota > Glutamicibacter)
Genes are placed on KEGG's reference pathway by orthology. The organism may not use every step.
Only part of this genome's gene assignments is listed here.
Class: Metabolism > Metabolism of cofactors and vitamins

## Reactions
* D-Ribose 5-phosphate + D-Glyceraldehyde 3-phosphate + L-Glutamine => Pyridoxal phosphate. D-Ribose 5-phosphate + D-Glyceraldehyde 3-phosphate + L-Glutamine <=> Pyridoxal phosphate + L-Glutamate + 3 H2O + Orthophosphate (R10089, EC 4.3.3.6). Catalysed by pyridoxal 5'-phosphate synthase pdxS subunit: pdxS (N6V40_10975); pyridoxal 5'-phosphate synthase pdxT subunit: pdxT (N6V40_11015).
* O-Phospho-4-hydroxy-L-threonine => 4-Hydroxy-L-threonine. O-Phospho-4-hydroxy-L-threonine + H2O <=> 4-Hydroxy-L-threonine + Orthophosphate (R05086, EC 4.2.3.1). Catalysed by threonine synthase: thrC (N6V40_13805).

## Modules complete in this genome
* Pyridoxal phosphate biosynthesis, R5P + glyceraldehyde-3P + glutamine => pyridoxal-P (M00916)
